The Consensus Genome-Scale Metabolic Model of Yeast (hongzhonglu/digital_cell_course): Transport [c, erm]
Organism: Saccharomyces cerevisiae S288C
72 reactions and 3 genes.

1. laurate transport, cytoplasm-ER membrane (r_3508)
   laurate [cytoplasm] <=> laurate [endoplasmic reticulum membrane]
   MetaNetX MNXR135773

2. myristate transport, cytoplasm-ER membrane (r_3509)
   myristate [cytoplasm] <=> myristate [endoplasmic reticulum membrane]
   MetaNetX MNXR128297

3. palmitate transport, cytoplasm-ER membrane (r_3510)
   palmitate [cytoplasm] <=> palmitate [endoplasmic reticulum membrane]
   MetaNetX MNXR99101

4. palmitoleate transport, cytoplasm-ER membrane (r_3511)
   palmitoleate [cytoplasm] <=> palmitoleate [endoplasmic reticulum membrane]

5. stearate transport, cytoplasm-ER membrane (r_3512)
   stearate [cytoplasm] <=> stearate [endoplasmic reticulum membrane]
   MetaNetX MNXR99109

6. oleate transport, cytoplasm-ER membrane (r_3513)
   oleate [cytoplasm] <=> oleate [endoplasmic reticulum membrane]
   MetaNetX MNXR99110

7. malonyl-CoA transport, cytoplasm-ER membrane (r_3514)
   malonyl-CoA [cytoplasm] <=> malonyl-CoA [endoplasmic reticulum membrane]

8. lauroyl-CoA transport, cytoplasm-ER membrane (r_3515)
   lauroyl-CoA [cytoplasm] <=> lauroyl-CoA [endoplasmic reticulum membrane]

9. myristoyl-CoA transport, cytoplasm-ER membrane (r_3516)
   myristoyl-CoA [cytoplasm] <=> myristoyl-CoA [endoplasmic reticulum membrane]

10. palmitoyl-CoA transport, cytoplasm-ER membrane (r_3517)
   palmitoyl-CoA [cytoplasm] <=> palmitoyl-CoA [endoplasmic reticulum membrane]
   MetaNetX MNXR103046

11. palmitoleoyl-CoA transport, cytoplasm-ER membrane (r_3518)
   palmitoleoyl-CoA(4-) [cytoplasm] <=> palmitoleoyl-CoA(4-) [endoplasmic reticulum membrane]

12. stearoyl-CoA transport, cytoplasm-ER membrane (r_3519)
   stearoyl-CoA [cytoplasm] <=> stearoyl-CoA [endoplasmic reticulum membrane]
   MetaNetX MNXR104598

13. oleoyl-CoA transport, cytoplasm-ER membrane (r_3520)
   oleoyl-CoA [cytoplasm] <=> oleoyl-CoA [endoplasmic reticulum membrane]
   MetaNetX MNXR128426

14. icosanoyl-CoA transport, cytoplasm-ER membrane (r_3521)
   icosanoyl-CoA [cytoplasm] <=> icosanoyl-CoA [endoplasmic reticulum membrane]

15. docosanoyl-CoA transport, cytoplasm-ER membrane (r_3522)
   docosanoyl-CoA [cytoplasm] <=> docosanoyl-CoA [endoplasmic reticulum membrane]

16. tetracosanoyl-CoA transport, cytoplasm-ER membrane (r_3523)
   tetracosanoyl-CoA [cytoplasm] <=> tetracosanoyl-CoA [endoplasmic reticulum membrane]
   MetaNetX MNXR137463

17. hexacosanoyl-CoA transport, cytoplasm-ER membrane (r_3524)
   hexacosanoyl-CoA [cytoplasm] <=> hexacosanoyl-CoA [endoplasmic reticulum membrane]
   MetaNetX MNXR124347

18. H+ transport, cytoplasm-ER membrane (r_3525)
   H+ [cytoplasm] <=> H+ [endoplasmic reticulum membrane]
   MetaNetX MNXR100765

19. H2O transport, cytoplasm-ER membrane (r_3526)
   H2O [cytoplasm] <=> H2O [endoplasmic reticulum membrane]
   Genes: AQY2 [YLL052C] or AQY1 [YPR192W]
   MetaNetX MNXR98641

20. CO2 transport, cytoplasm-ER membrane (r_3527)
   carbon dioxide [cytoplasm] <=> carbon dioxide [endoplasmic reticulum membrane]
   MetaNetX MNXR96810

21. coenzyme A transport, cytoplasm-ER membrane (r_3528)
   coenzyme A [cytoplasm] <=> coenzyme A [endoplasmic reticulum membrane]
   MetaNetX MNXR96815

22. NADPH transport, cytoplasm-ER membrane (r_3529)
   NADPH [cytoplasm] <=> NADPH [endoplasmic reticulum membrane]
   MetaNetX MNXR101894

23. NADP(+) transport, cytoplasm-ER membrane (r_3530)
   NADP(+) [cytoplasm] <=> NADP(+) [endoplasmic reticulum membrane]
   MetaNetX MNXR101896

24. O2 transport, cytoplasm-ER membrane (r_3531)
   oxygen [cytoplasm] <=> oxygen [endoplasmic reticulum membrane]
   MetaNetX MNXR102090

25. NADH transport, cytoplasm-ER membrane (r_3532)
   NADH [cytoplasm] <=> NADH [endoplasmic reticulum membrane]
   MetaNetX MNXR101881

26. NAD transport, cytoplasm-ER membrane (r_3533)
   NAD [cytoplasm] <=> NAD [endoplasmic reticulum membrane]
   MetaNetX MNXR101900

27. glycerol 3-phosphate transport, cytoplasm-ER membrane (r_3534)
   glycerol 3-phosphate [cytoplasm] <=> glycerol 3-phosphate [endoplasmic reticulum membrane]
   MetaNetX MNXR100308

28. dihydroxyacetone phosphate transport, cytoplasm-ER membrane (r_3535)
   dihydroxyacetone phosphate [cytoplasm] <=> dihydroxyacetone phosphate [endoplasmic reticulum membrane]
   MetaNetX MNXR97366

29. diphosphate transport, cytoplasm-ER membrane (r_3536)
   diphosphate [cytoplasm] <=> diphosphate [endoplasmic reticulum membrane]
   MetaNetX MNXR103112

30. phosphate transport, cytoplasm-ER membrane (r_3537)
   phosphate [cytoplasm] <=> phosphate [endoplasmic reticulum membrane]
   MetaNetX MNXR102871

31. CTP transport, cytoplasm-ER membrane (r_3538)
   CTP [cytoplasm] <=> CTP [endoplasmic reticulum membrane]
   MetaNetX MNXR96946

32. CDP transport, cytoplasm-ER membrane (r_3539)
   CDP [cytoplasm] <=> CDP [endoplasmic reticulum membrane]
   MetaNetX MNXR96562

33. CMP transport, cytoplasm-ER membrane (r_3540)
   CMP [cytoplasm] <=> CMP [endoplasmic reticulum membrane]
   MetaNetX MNXR96806

34. CDP-ethanolamine transport, cytoplasm-ER membrane (r_3541)
   CDP-ethanolamine [cytoplasm] <=> CDP-ethanolamine [endoplasmic reticulum membrane]

35. CDP-choline transport, cytoplasm-ER membrane (r_3542)
   CDP-choline [cytoplasm] <=> CDP-choline [endoplasmic reticulum membrane]
   MetaNetX MNXR105436

36. ATP transport, cytoplasm-ER membrane (r_3543)
   ATP [cytoplasm] <=> ATP [endoplasmic reticulum membrane]
   MetaNetX MNXR96140

37. AMP transport, cytoplasm-ER membrane (r_3544)
   AMP [cytoplasm] <=> AMP [endoplasmic reticulum membrane]
   MetaNetX MNXR95830

38. L-serine transport, cytoplasm-ER membrane (r_3545)
   L-serine [cytoplasm] <=> L-serine [endoplasmic reticulum membrane]
   Genes: GAP1 [YKR039W]
   MetaNetX MNXR104354

39. myo-inositol transport, cytoplasm-ER membrane (r_3546)
   myo-inositol [cytoplasm] <=> myo-inositol [endoplasmic reticulum membrane]
   MetaNetX MNXR100848

40. S-adenosyl-L-methionine transport, cytoplasm-ER membrane (r_3547)
   S-adenosyl-L-methionine [cytoplasm] <=> S-adenosyl-L-methionine [endoplasmic reticulum membrane]
   MetaNetX MNXR95809

41. S-adenosyl-L-homocysteine transport, cytoplasm-ER membrane (r_3548)
   S-adenosyl-L-homocysteine [cytoplasm] <=> S-adenosyl-L-homocysteine [endoplasmic reticulum membrane]
   MetaNetX MNXR95626

42. episterol transport, cytoplasm-ER membrane (r_3549)
   episterol [cytoplasm] <=> episterol [endoplasmic reticulum membrane]
   MetaNetX MNXR97944

43. fecosterol transport, cytoplasm-ER membrane (r_3550)
   fecosterol [cytoplasm] <=> fecosterol [endoplasmic reticulum membrane]
   MetaNetX MNXR99529

44. lanosterol transport, cytoplasm-ER membrane (r_3551)
   lanosterol [cytoplasm] <=> lanosterol [endoplasmic reticulum membrane]
   MetaNetX MNXR101014

45. ergosterol transport, cytoplasm-ER membrane (r_3552)
   ergosterol [cytoplasm] <=> ergosterol [endoplasmic reticulum membrane]
   MetaNetX MNXR97950

46. zymosterol transport, cytoplasm-ER membrane (r_3553)
   zymosterol [cytoplasm] <=> zymosterol [endoplasmic reticulum membrane]
   MetaNetX MNXR105285

47. diglyceride (1-16:0, 2-16:1) transport, cytoplasm-ER membrane (r_3554)
   diglyceride (1-16:0, 2-16:1) [cytoplasm] <=> diglyceride (1-16:0, 2-16:1) [endoplasmic reticulum membrane]

48. diglyceride (1-16:1, 2-16:1) transport, cytoplasm-ER membrane (r_3555)
   diglyceride (1-16:1, 2-16:1) [cytoplasm] <=> diglyceride (1-16:1, 2-16:1) [endoplasmic reticulum membrane]

49. diglyceride (1-18:0, 2-16:1) transport, cytoplasm-ER membrane (r_3556)
   diglyceride (1-18:0, 2-16:1) [cytoplasm] <=> diglyceride (1-18:0, 2-16:1) [endoplasmic reticulum membrane]

50. diglyceride (1-18:1, 2-16:1) transport, cytoplasm-ER membrane (r_3557)
   diglyceride (1-18:1, 2-16:1) [cytoplasm] <=> diglyceride (1-18:1, 2-16:1) [endoplasmic reticulum membrane]

51. diglyceride (1-16:0, 2-18:1) transport, cytoplasm-ER membrane (r_3558)
   diglyceride (1-16:0, 2-18:1) [cytoplasm] <=> diglyceride (1-16:0, 2-18:1) [endoplasmic reticulum membrane]

52. diglyceride (1-16:1, 2-18:1) transport, cytoplasm-ER membrane (r_3559)
   diglyceride (1-16:1, 2-18:1) [cytoplasm] <=> diglyceride (1-16:1, 2-18:1) [endoplasmic reticulum membrane]

53. diglyceride (1-18:0, 2-18:1) transport, cytoplasm-ER membrane (r_3560)
   diglyceride (1-18:0, 2-18:1) [cytoplasm] <=> diglyceride (1-18:0, 2-18:1) [endoplasmic reticulum membrane]

54. diglyceride (1-18:1, 2-18:1) transport, cytoplasm-ER membrane (r_3561)
   diglyceride (1-18:1, 2-18:1) [cytoplasm] <=> diglyceride (1-18:1, 2-18:1) [endoplasmic reticulum membrane]

55. 1-phosphatidyl-1D-myo-inositol (1-16:0, 2-16:1) transport, cytoplasm-ER membrane (r_3562)
   1-phosphatidyl-1D-myo-inositol (1-16:0, 2-16:1) [cytoplasm] <=> 1-phosphatidyl-1D-myo-inositol (1-16:0, 2-16:1) [endoplasmic reticulum membrane]

56. 1-phosphatidyl-1D-myo-inositol (1-16:1, 2-16:1) transport, cytoplasm-ER membrane (r_3563)
   1-phosphatidyl-1D-myo-inositol (1-16:1, 2-16:1) [cytoplasm] <=> 1-phosphatidyl-1D-myo-inositol (1-16:1, 2-16:1) [endoplasmic reticulum membrane]

57. 1-phosphatidyl-1D-myo-inositol (1-18:0, 2-16:1) transport, cytoplasm-ER membrane (r_3564)
   1-phosphatidyl-1D-myo-inositol (1-18:0, 2-16:1) [cytoplasm] <=> 1-phosphatidyl-1D-myo-inositol (1-18:0, 2-16:1) [endoplasmic reticulum membrane]

58. 1-phosphatidyl-1D-myo-inositol (1-18:1, 2-16:1) transport, cytoplasm-ER membrane (r_3565)
   1-phosphatidyl-1D-myo-inositol (1-18:1, 2-16:1) [cytoplasm] <=> 1-phosphatidyl-1D-myo-inositol (1-18:1, 2-16:1) [endoplasmic reticulum membrane]

59. 1-phosphatidyl-1D-myo-inositol (1-16:0, 2-18:1) transport, cytoplasm-ER membrane (r_3566)
   1-phosphatidyl-1D-myo-inositol (1-16:0, 2-18:1) [cytoplasm] <=> 1-phosphatidyl-1D-myo-inositol (1-16:0, 2-18:1) [endoplasmic reticulum membrane]

60. 1-phosphatidyl-1D-myo-inositol (1-16:1, 2-18:1) transport, cytoplasm-ER membrane (r_3567)
   1-phosphatidyl-1D-myo-inositol (1-16:1, 2-18:1) [cytoplasm] <=> 1-phosphatidyl-1D-myo-inositol (1-16:1, 2-18:1) [endoplasmic reticulum membrane]

61. 1-phosphatidyl-1D-myo-inositol (1-18:0, 2-18:1) transport, cytoplasm-ER membrane (r_3568)
   1-phosphatidyl-1D-myo-inositol (1-18:0, 2-18:1) [cytoplasm] <=> 1-phosphatidyl-1D-myo-inositol (1-18:0, 2-18:1) [endoplasmic reticulum membrane]

62. 1-phosphatidyl-1D-myo-inositol (1-18:1, 2-18:1) transport, cytoplasm-ER membrane (r_3569)
   1-phosphatidyl-1D-myo-inositol (1-18:1, 2-18:1) [cytoplasm] <=> 1-phosphatidyl-1D-myo-inositol (1-18:1, 2-18:1) [endoplasmic reticulum membrane]

63. sn-glycero-3-phosphocholine transport, ER membrane-cytoplasm (r_3570)
   sn-glycero-3-phosphocholine [endoplasmic reticulum membrane] <=> sn-glycero-3-phosphocholine [cytoplasm]
   MetaNetX MNXR99874

64. ergosterol ester transport, ER membrane-cytoplasm (r_3973)
   ergosterol ester backbone [endoplasmic reticulum membrane] <=> ergosterol ester backbone [cytoplasm]
   Note: pseudo-reaction part of the SLIMEr formalism (PR #112); units in mg/gDWh

65. phosphatidyl-L-serine transport, ER membrane-cytoplasm (r_3987)
   phosphatidyl-L-serine backbone [endoplasmic reticulum membrane] <=> phosphatidyl-L-serine backbone [cytoplasm]
   MetaNetX MNXR103315
   Note: pseudo-reaction part of the SLIMEr formalism (PR #112); units in mg/gDWh

66. phosphatidylcholine transport, ER membrane-cytoplasm (r_3996)
   phosphatidylcholine backbone [endoplasmic reticulum membrane] <=> phosphatidylcholine backbone [cytoplasm]
   MetaNetX MNXR102406
   Note: pseudo-reaction part of the SLIMEr formalism (PR #112); units in mg/gDWh

67. phosphatidylethanolamine transport, ER membrane-cytoplasm (r_4005)
   phosphatidylethanolamine backbone [endoplasmic reticulum membrane] <=> phosphatidylethanolamine backbone [cytoplasm]
   MetaNetX MNXR102505
   Note: pseudo-reaction part of the SLIMEr formalism (PR #112); units in mg/gDWh

68. triglyceride transport, ER membrane-cytoplasm (r_4038)
   triglyceride backbone [endoplasmic reticulum membrane] <=> triglyceride backbone [cytoplasm]
   MetaNetX MNXR104713
   Note: pseudo-reaction part of the SLIMEr formalism (PR #112); units in mg/gDWh

69. phosphatidate transport (r_4057)
   phosphatidate backbone [endoplasmic reticulum membrane] => phosphatidate backbone [cytoplasm]
   Note: pseudo-reaction part of the SLIMEr formalism (PR #112); units in mg/gDWh

70. diglyceride transport (r_4058)
   diglyceride backbone [endoplasmic reticulum membrane] => diglyceride backbone [cytoplasm]
   Note: pseudo-reaction part of the SLIMEr formalism (PR #112); units in mg/gDWh

71. sn-2-acyl-1-lysophosphatidylinositol transport (r_4059)
   sn-2-acyl-1-lysophosphatidylinositol backbone [endoplasmic reticulum membrane] => sn-2-acyl-1-lysophosphatidylinositol backbone [cytoplasm]
   Note: pseudo-reaction part of the SLIMEr formalism (PR #112); units in mg/gDWh

72. ATP transport (r_4624), EC 2.7.4.6
   ATP [cytoplasm] + ADP [endoplasmic reticulum membrane] <=> ADP [cytoplasm] + ATP [endoplasmic reticulum membrane]
   MetaNetX MNXR96123
   Note: added after Gapfilling (PR #185); rhea:34999; unknown transporter

Genes: AQY2, AQY1, GAP1